A KEGG organism pathway
Organism: Kitasatospora sp. NA04385 (Prokaryotes > Bacteria > Actinomycetota > Kitasatospora)
Genes are placed on KEGG's reference pathway by orthology. The organism may not use every step.
Only part of this genome's gene assignments is listed here.

## Reaction sequence 1 (genes listed for only part of it)
1) D-Fructose 6-phosphate + D-Glyceraldehyde 3-phosphate <=> D-Erythrose 4-phosphate + D-Xylulose 5-phosphate (R01067, EC 2.2.1.1). Catalysed by transketolase: HUT16_25860, HUT16_36700.
2) D-Erythrose 4-phosphate + D-Fructose 6-phosphate <=> Sedoheptulose 7-phosphate + D-Glyceraldehyde 3-phosphate. Sedoheptulose 7-phosphate + D-Glyceraldehyde 3-phosphate <=> D-Erythrose 4-phosphate + D-Fructose 6-phosphate (R08575, EC 2.2.1.2). Catalysed by transaldolase: tal (HUT16_25855).
3) Sedoheptulose 7-phosphate + D-Glyceraldehyde 3-phosphate <=> D-Ribose 5-phosphate + D-Xylulose 5-phosphate (R01641, EC 2.2.1.1). Catalysed by transketolase: HUT16_25860, HUT16_36700.
4) D-Xylulose 5-phosphate <=> D-Ribulose 5-phosphate. D-Ribulose 5-phosphate <=> D-Xylulose 5-phosphate (R01529, EC 5.1.3.1). Catalysed by ribulose-phosphate 3-epimerase: rpe (HUT16_05505).
5) D-Ribulose 5-phosphate <=> D-Ribose 5-phosphate. Reaction R01056.

## Reaction sequence 2
1) Glycine + Lipoylprotein <=> [Protein]-S8-aminomethyldihydrolipoyllysine + CO2 (R03425, EC 1.4.4.2). Catalysed by glycine cleavage system P protein (glycine dehydrogenase): gcvP (HUT16_06365).
2) [Protein]-S8-aminomethyldihydrolipoyllysine + Tetrahydrofolate <=> Dihydrolipoylprotein + 5,10-Methylenetetrahydrofolate + Ammonia (R04125, EC 2.1.2.10). Catalysed by glycine cleavage system T protein (aminomethyltransferase): gcvT (HUT16_23445).
3) Dihydrolipoylprotein => Lipoylprotein. Dihydrolipoylprotein + NAD+ <=> Lipoylprotein + NADH + H+ (R03815, EC 1.8.1.4). Catalysed by dihydrolipoyl dehydrogenase: lpdA (HUT16_09540), lpdA (HUT16_28900).
4) From the substrate of step 2: Glycine + Tetrahydrofolate => Ammonia + 5,10-Methylenetetrahydrofolate. Glycine + Tetrahydrofolate + NAD+ <=> 5,10-Methylenetetrahydrofolate + Ammonia + CO2 + NADH + H+ (R01221, EC 1.4.1.27). Catalysed by glycine cleavage system P protein (glycine dehydrogenase): gcvP; dihydrolipoyl dehydrogenase: lpdA; glycine cleavage system T protein (aminomethyltransferase): gcvT; glycine cleavage system H protein: gcvH (HUT16_23440).

## Reaction sequence 3 (genes listed for only part of it)
1) Acetyl-CoA + Oxaloacetate <=> Citrate. Citrate + CoA <=> Acetyl-CoA + H2O + Oxaloacetate (R00351, EC 2.3.3.1). Catalysed by citrate synthase: HUT16_25325.
2) Citrate => cis-Aconitate. Citrate <=> cis-Aconitate + H2O (R01325, EC 4.2.1.3). Catalysed by aconitate hydratase A / 2-methylisocitrate dehydratase: acnA (HUT16_11365).
3) cis-Aconitate => Isocitrate. Isocitrate <=> cis-Aconitate + H2O (R01900, EC 4.2.1.3). Catalysed by aconitate hydratase A / 2-methylisocitrate dehydratase: acnA.
4) Isocitrate => Glyoxylate. Isocitrate <=> Succinate + Glyoxylate (R00479, EC 4.1.3.1). Catalysed by isocitrate/methylisocitrate lyase: aceA (HUT16_01610).
5) Acetyl-CoA + Glyoxylate <=> (S)-Malate. (S)-Malate + CoA <=> Acetyl-CoA + H2O + Glyoxylate (R00472, EC 2.3.3.9). Catalysed by malate synthase: aceB (HUT16_29955).
6) (S)-Malate <=> Oxaloacetate. Reaction R00342.

## Reaction sequence 4
1) Acetyl-CoA <=> Acetyl phosphate. Acetyl-CoA + Orthophosphate <=> CoA + Acetyl phosphate (R00230, EC 2.3.1.8). Catalysed by phosphate acetyltransferase: pta (HUT16_23335).
2) Acetyl phosphate <=> Acetate. ATP + Acetate <=> ADP + Acetyl phosphate (R00315, EC 2.7.2.1). Catalysed by acetate kinase: HUT16_23330.

## Reaction sequence 5 (genes listed for only part of it)
1) beta-D-Glucose 6-phosphate => D-Glucono-1,5-lactone 6-phosphate. Reaction R02736 or R10907.
2) D-Glucono-1,5-lactone 6-phosphate => 6-Phospho-D-gluconate. D-Glucono-1,5-lactone 6-phosphate + H2O <=> 6-Phospho-D-gluconate (R02035, EC 3.1.1.31). Catalysed by 6-phosphogluconolactonase: pgl (HUT16_25840).
3) 6-Phospho-D-gluconate => D-Ribulose 5-phosphate. 6-Phospho-D-gluconate + NADP+ <=> D-Ribulose 5-phosphate + CO2 + NADPH + H+ (R01528, EC 1.1.1.44). Catalysed by 6-phosphogluconate dehydrogenase: gnd (HUT16_18380). Alternatively: 6-Phospho-D-gluconate + NAD+ <=> D-Ribulose 5-phosphate + CO2 + NADH + H+ (R10221, EC 1.1.1.343). Catalysed by 6-phosphogluconate dehydrogenase: gnd.
4) D-Ribulose 5-phosphate <=> D-Xylulose 5-phosphate. Reaction R01529 (rpe), as in step 4 of reaction sequence 1.
5) From the product of step 3: D-Ribulose 5-phosphate <=> D-Ribose 5-phosphate. Reaction R01056.
6) D-Ribose 5-phosphate + D-Xylulose 5-phosphate <=> Sedoheptulose 7-phosphate + D-Glyceraldehyde 3-phosphate. Reaction R01641 (HUT16_25860, HUT16_36700), as in step 3 of reaction sequence 1.
7) Sedoheptulose 7-phosphate + D-Glyceraldehyde 3-phosphate <=> D-Erythrose 4-phosphate + D-Fructose 6-phosphate. Reaction R08575 (tal), as in step 2 of reaction sequence 1.
8) D-Erythrose 4-phosphate + D-Xylulose 5-phosphate <=> D-Fructose 6-phosphate + D-Glyceraldehyde 3-phosphate. Reaction R01067 (HUT16_25860, HUT16_36700), as in step 1 of reaction sequence 1.
9) D-Fructose 6-phosphate <=> alpha-D-Glucose 6-phosphate. alpha-D-Glucose 6-phosphate <=> D-Fructose 6-phosphate (R13199, EC 5.3.1.9). Catalysed by glucose-6-phosphate isomerase: pgi (HUT16_11770).
10) alpha-D-Glucose 6-phosphate <=> beta-D-Glucose 6-phosphate (R02739, EC 5.3.1.9). Catalysed by glucose-6-phosphate isomerase: pgi.

## Reaction sequence 6 (genes listed for only part of it)
1) 3-Phospho-D-glycerate => 3-Phosphonooxypyruvate. Reaction R01513.
2) 3-Phosphonooxypyruvate => O-Phospho-L-serine. O-Phospho-L-serine + 2-Oxoglutarate <=> 3-Phosphonooxypyruvate + L-Glutamate (R04173, EC 2.6.1.52). Catalysed by phosphoserine aminotransferase: HUT16_20580.
3) O-Phospho-L-serine => L-Serine. O-Phospho-L-serine + H2O <=> L-Serine + Orthophosphate (R00582, EC 3.1.3.3). Catalysed by phosphoserine phosphatase: serB (HUT16_26675).

## Further reactions
- Acetyl-CoA => Malonyl-CoA. ATP + Acetyl-CoA + HCO3- <=> ADP + Orthophosphate + Malonyl-CoA (R00742, EC 6.4.1.2). Catalysed by acetyl-CoA/propionyl-CoA/long-chain acyl-CoA carboxylase, biotin carboxylase, biotin carboxyl carrier protein: HUT16_12925.
- 3-Hydroxypropionyl-CoA => Propenoyl-CoA. 3-Hydroxypropionyl-CoA <=> Propenoyl-CoA + H2O (R03045, EC 4.2.1.17). Catalysed by 3-hydroxyacyl-CoA dehydrogenase / enoyl-CoA hydratase / 3-hydroxybutyryl-CoA epimerase: HUT16_07945.
- Propanoyl-CoA => (S)-Methylmalonyl-CoA. ATP + Propanoyl-CoA + HCO3- <=> ADP + Orthophosphate + (S)-Methylmalonyl-CoA (R01859, EC 6.4.1.3). Catalysed by acetyl-CoA/propionyl-CoA/long-chain acyl-CoA carboxylase, biotin carboxylase, biotin carboxyl carrier protein: HUT16_12925.
- (S)-Methylmalonyl-CoA => (R)-Methylmalonyl-CoA. (R)-Methylmalonyl-CoA <=> (S)-Methylmalonyl-CoA (R02765, EC 5.1.99.1). Catalysed by methylmalonyl-CoA/ethylmalonyl-CoA epimerase: mce (HUT16_23200).
- Succinate <=> Fumarate. Quinone + Succinate <=> Hydroquinone + Fumarate (R02164, EC 1.3.5.1). Catalysed by succinate dehydrogenase iron-sulfur subunit: HUT16_13190, HUT16_34105; succinate dehydrogenase membrane anchor subunit: sdhD (HUT16_13180).
- Crotonoyl-CoA <=> (S)-3-Hydroxybutanoyl-CoA. (S)-3-Hydroxybutanoyl-CoA <=> Crotonoyl-CoA + H2O (R03026, EC 4.2.1.17). Catalysed by 3-hydroxyacyl-CoA dehydrogenase / enoyl-CoA hydratase / 3-hydroxybutyryl-CoA epimerase: HUT16_07945.
- (S)-3-Hydroxybutanoyl-CoA <=> Acetoacetyl-CoA. (S)-3-Hydroxybutanoyl-CoA + NAD+ <=> Acetoacetyl-CoA + NADH + H+ (R01975, EC 1.1.1.35). Catalysed by 3-hydroxyacyl-CoA dehydrogenase / enoyl-CoA hydratase / 3-hydroxybutyryl-CoA epimerase: HUT16_07945.
- Acetoacetyl-CoA <=> Acetyl-CoA. 2 Acetyl-CoA <=> CoA + Acetoacetyl-CoA (R00238, EC 2.3.1.9). Catalysed by acetyl-CoA C-acetyltransferase: HUT16_23205.
- Acetyl-CoA <=> Pyruvate. 2 Reduced ferredoxin + Acetyl-CoA + CO2 + 2 H+ <=> 2 Oxidized ferredoxin + Pyruvate + CoA (R01196, EC 1.2.7.11). Catalysed by 2-oxoglutarate/2-oxoacid ferredoxin oxidoreductase subunit alpha: HUT16_20875; 2-oxoglutarate/2-oxoacid ferredoxin oxidoreductase subunit beta: HUT16_20880.
- Phosphoenolpyruvate => Oxaloacetate. Orthophosphate + Oxaloacetate <=> H2O + Phosphoenolpyruvate + CO2 (R00345, EC 4.1.1.31). Catalysed by phosphoenolpyruvate carboxylase: ppc (HUT16_21425).
- Succinate <=> Succinyl-CoA. ATP + Succinate + CoA <=> ADP + Orthophosphate + Succinyl-CoA (R00405, EC 6.2.1.5). Catalysed by succinyl-CoA synthetase alpha subunit: sucD (HUT16_13355); succinyl-CoA synthetase beta subunit: sucC (HUT16_13360).
- (2S)-Ethylmalonyl-CoA <=> (2R)-Ethylmalonyl-CoA (R09979, EC 5.1.99.1). Catalysed by methylmalonyl-CoA/ethylmalonyl-CoA epimerase: mce.
- (2R)-Ethylmalonyl-CoA <=> (2S)-Methylsuccinyl-CoA (R09292, EC 5.4.99.63). Catalysed by ethylmalonyl-CoA mutase: HUT16_26330.
- D-Fructose 1,6-bisphosphate => D-Fructose 6-phosphate. D-Fructose 1,6-bisphosphate + H2O <=> D-Fructose 6-phosphate + Orthophosphate (R00762, EC 3.1.3.11). Catalysed by fructose-1,6-bisphosphatase II: glpX (HUT16_21910).
- Succinyl-CoA <=> 2-Oxoglutarate. 2 Reduced ferredoxin + Succinyl-CoA + CO2 + 2 H+ <=> 2 Oxidized ferredoxin + 2-Oxoglutarate + CoA (R01197, EC 1.2.7.11, 1.2.7.3). Catalysed by 2-oxoglutarate/2-oxoacid ferredoxin oxidoreductase subunit alpha: HUT16_20875; 2-oxoglutarate/2-oxoacid ferredoxin oxidoreductase subunit beta: HUT16_20880.
- alpha-D-Glucose => alpha-D-Glucose 6-phosphate. ATP + alpha-D-Glucose <=> ADP + alpha-D-Glucose 6-phosphate (R01786, EC 2.7.1.2). Catalysed by glucokinase: HUT16_09305, HUT16_20190, HUT16_30230.
- D-Fructose 6-phosphate => D-Fructose 1,6-bisphosphate. ATP + D-Fructose 6-phosphate <=> ADP + D-Fructose 1,6-bisphosphate (R00756, EC 2.7.1.11). Catalysed by ATP-dependent phosphofructokinase / diphosphate-dependent phosphofructokinase: HUT16_03440.
- 2-Phospho-D-glycerate <=> Phosphoenolpyruvate. 2-Phospho-D-glycerate <=> Phosphoenolpyruvate + H2O (R00658, EC 4.2.1.11). Catalysed by enolase 1/2/3: eno (HUT16_01045), eno (HUT16_21575).
- Phosphoenolpyruvate => Pyruvate. ATP + Pyruvate <=> ADP + Phosphoenolpyruvate (R00200, EC 2.7.1.40). Catalysed by pyruvate kinase: pyk (HUT16_08695), pyk (HUT16_23325).
- Hydrogen peroxide => Oxygen. 2 Hydrogen peroxide <=> Oxygen + 2 H2O (R00009, EC 1.11.1.6). Catalysed by catalase: HUT16_02105, HUT16_07755.
- 5,10-Methylenetetrahydrofolate => 5-Methyltetrahydrofolate. 5-Methyltetrahydrofolate + NAD+ <=> 5,10-Methylenetetrahydrofolate + NADH + H+ (R07168, EC 1.5.1.54). Catalysed by methylenetetrahydrofolate reductase (NADH): metF (HUT16_01635), metF (HUT16_09175).
- Propanoyl-CoA => Propenoyl-CoA. Propanoyl-CoA + Oxygen <=> Propenoyl-CoA + Hydrogen peroxide (R12356, EC 1.3.3.6). Catalysed by acyl-CoA oxidase: HUT16_34665.
- 3-Oxopropanoate => Acetyl-CoA. 3-Oxopropanoate + CoA + NAD+ <=> Acetyl-CoA + CO2 + NADH + H+ (R00705, EC 1.2.1.18, 1.2.1.27). Catalysed by malonate-semialdehyde dehydrogenase (acetylating) / methylmalonate-semialdehyde dehydrogenase: HUT16_24375.
- 3-Oxopropanoate => Acetyl-CoA. 3-Oxopropanoate + CoA + NADP+ <=> Acetyl-CoA + CO2 + NADPH + H+ (R00706, EC 1.2.1.18). Catalysed by malonate-semialdehyde dehydrogenase (acetylating) / methylmalonate-semialdehyde dehydrogenase: HUT16_24375.
- Citrate <=> Isocitrate (R01324, EC 4.2.1.3). Catalysed by aconitate hydratase A / 2-methylisocitrate dehydratase: acnA.
- O-Acetyl-L-serine + Hydrogen sulfide => L-Cysteine. O-Acetyl-L-serine + Hydrogen sulfide <=> L-Cysteine + Acetate (R00897, EC 2.5.1.47). Catalysed by cysteine synthase: HUT16_07055.
- (Z)-But-2-ene-1,2,3-tricarboxylate <=> (2S,3R)-3-Hydroxybutane-1,2,3-tricarboxylate. (2S,3R)-3-Hydroxybutane-1,2,3-tricarboxylate <=> (Z)-But-2-ene-1,2,3-tricarboxylate + H2O (R04425, EC 4.2.1.99). Catalysed by aconitate hydratase A / 2-methylisocitrate dehydratase: acnA.
- Pyruvate => Acetyl-CoA. Pyruvate + CoA + NAD+ <=> Acetyl-CoA + CO2 + NADH + H+ (R00209, EC 1.2.1.104). Catalysed by pyruvate dehydrogenase E1 component: aceE (HUT16_10600); dihydrolipoyl dehydrogenase: lpdA.
- Butanoyl-CoA => Crotonoyl-CoA. Butanoyl-CoA + FAD <=> FADH2 + Crotonoyl-CoA (R01175, EC 1.3.3.6). Catalysed by acyl-CoA oxidase: HUT16_34665.
- Crotonoyl-CoA => Butanoyl-CoA. Butanoyl-CoA + NADP+ <=> Crotonoyl-CoA + NADPH + H+ (R09738, EC 1.3.1.86). Catalysed by crotonyl-CoA reductase: ccrA (HUT16_26335).
- (S)-3-Hydroxybutanoyl-CoA <=> Acetoacetyl-CoA. (S)-3-Hydroxybutanoyl-CoA + NADP+ <=> Acetoacetyl-CoA + NADPH + H+ (R01976, EC 1.1.1.157). Catalysed by 3-hydroxybutyryl-CoA dehydrogenase: HUT16_01620.
- 2-Oxoglutarate => Succinyl-CoA. 2-Oxoglutarate + CoA + NAD+ <=> Succinyl-CoA + CO2 + NADH + H+ (R08549, EC 1.2.1.105). Catalysed by dihydrolipoyl dehydrogenase: lpdA.
- alpha-D-Glucose 6-phosphate <=> beta-D-Fructose 6-phosphate (R02740, EC 5.3.1.9). Catalysed by glucose-6-phosphate isomerase: pgi.

Name of this pathway: Carbon metabolism - Kitasatospora sp. NA04385
KEGG pathway kis01200
Class: Pathway map

Carbon metabolism is the most basic aspect of life. This map presents an overall view of central carbon metabolism, where the number of carbons is shown for each compound denoted by a circle, excluding a cofactor (CoA, CoM, THF, or THMPT) that is replaced by an asterisk. The map contains carbon utilization pathways of glycolysis (map00010), pentose phosphate pathway (map00030), and citrate cycle (map00020), and six known carbon fixation pathways (map00710 and map00720) as well as some pathways of methane metabolism (map00680). The six carbon fixation pathways are: (1) reductive pentose phosphate cycle (Calvin cycle) in plants and cyanobacteria that perform oxygenic photosynthesis, (2) reductive citrate cycle in photosynthetic green sulfur bacteria and some chemolithoautotrophs, (3) 3-hydroxypropionate bi-cycle in photosynthetic green nonsulfur bacteria, two variants of 4-hydroxybutyrate pathways in Crenarchaeota called (4) hydroxypropionate-hydroxybutyrate cycle and (5) dicarboxylate-hydroxybutyrate cycle, and (6) reductive acetyl-CoA pathway in methanogenic bacteria.

## Modules complete in this genome
- Cysteine biosynthesis, serine => cysteine (M00021)
- Citrate cycle, first carbon oxidation, oxaloacetate => 2-oxoglutarate (M00010)
- Citrate cycle, second carbon oxidation, 2-oxoglutarate => oxaloacetate (M00011)
- Glyoxylate cycle (M00012)
- Glycolysis, core module involving three-carbon compounds (M00002)
- Glycolysis (Embden-Meyerhof pathway), glucose => pyruvate (M00001)
- Pentose phosphate pathway, non-oxidative phase, fructose-6P => ribose-5P (M00007)
- Glycine cleavage system (M00621)
- Phosphate acetyltransferase-acetate kinase pathway, acetyl-CoA => acetate (M00579)
